Lysine metabolism in an organism or community that the file does not name
Subsystem of SRR9274610.asm1 (Gibbons-Lab/2021_microbiome_course_data), a genome-scale metabolic model of an organism or community that the file does not name. It holds 9 reactions and 4 genes.
The model file names no subsystems; reactions are grouped by the subsystem or pathway that their identifiers have in BiGG, VMH, KEGG or MetaCyc, so a group may be only a fragment of its pathway.

reaction | equation | compartment | EC | gene rule | PMID
AASAD3: L-aminoadipate-semialdehyde dehydrogenase (NADH) | L 2 Aminoadipate 6 semialdehyde + H2O + Nicotinamide adenine dinucleotide => L 2 Aminoadipate + 2 H+ + Nicotinamide adenine dinucleotide - reduced | cytosol | 1.2.1.31 | - | -
AATA: 2 aminoadipate transaminase | 2 Oxoadipate + L-Glutamate <=> L 2 Aminoadipate + 2-Oxoglutarate | cytosol | 2.6.1.39 | k141_122_82 | -
APTNAT: 5-aminopentanoate:2-oxoglutarate aminotransferase | 5-Aminopentanoate + 2-Oxoglutarate <=> L-Glutamate + 5-Oxopentanoate | cytosol | 2.6.1.48 | k141_122_39 | -
OXPTNDH: Glutarate-semialdehyde:NAD+ oxidoreductase | H2O + Nicotinamide adenine dinucleotide + 5-Oxopentanoate <=> Glutarate + 2 H+ + Nicotinamide adenine dinucleotide - reduced | cytosol | 1.2.1.20 | - | -
GLCOAS: Glutaryl-CoA synthetase | ATP + Coenzyme A + Glutarate => ADP + Glutaryl-CoA mitochondria + Phosphate | cytosol | 6.2.1.6 | k141_125_53 | -
GLCOASYNT: Glutaryl CoAdihydrolipoamide S succinyltransferase | S-Glutaryldihydrolipoamide + Coenzyme A <=> Dihydrolipoamide + Glutaryl-CoA mitochondria | cytosol | 2.3.1.61 | k141_137_64 | -
DAPAT: Cadaverine aminotranferase | 1,5-Diaminopentane + 2-Oxoglutarate => L-Glutamate + H2O + H+ + Piperideine | cytosol | - | - | -
PPRDNDH: Piperideine dehydrogenase | 2 H2O + Nicotinamide adenine dinucleotide + Piperideine => 5-Aminopentanoate + H+ + Nicotinamide adenine dinucleotide - reduced | cytosol | 1.5.1 | - | -
OXOADLR: 2 Oxoadipatelipoamde 2 oxidoreductase decarboxylating and acceptor succinylating | 2 Oxoadipate + H+ + Lipoamide => S-Glutaryldihydrolipoamide + CO2 | cytosol | 1.2.4.2 | k141_137_64 | -